Methionine Metabolism in Pseudomonas putida KT2440
Subsystem of OptFlux repository model iJN746, a genome-scale metabolic model of Pseudomonas putida KT2440. It holds 16 reactions and 14 genes.

reaction | equation | compartment | EC | gene rule | PMID
homoserine O-trans-acetylase | Acetyl-CoA + L-Homoserine <=> O-Acetyl-L-homoserine + Coenzyme A | cytoplasm | 2.3.1.31 | PP_5097 and PP_5098 | -
O-Acetyl-L-homoserine acetate-lyase (adding methanethiol) | O-Acetyl-L-homoserine + Hydrogen sulfide <=> Acetate + H+ + L-Homocysteine | cytoplasm | - | PP_2528 | -
methionine synthase reversible | 5-Methyltetrahydrofolate + L-Homocysteine <=> H+ + L-Methionine + 5,6,7,8-Tetrahydrofolate | cytoplasm | - | PP_2375 | -
methionine adenosyltransferase | ATP + H2O + L-Methionine => S-Adenosyl-L-methionine + Phosphate + Diphosphate | cytoplasm | 2.5.1.6 | PP_4967 | -
DNA (cytosine-5-)-methyltransferase | S-Adenosyl-L-methionine + DNA <=> S-Adenosyl-L-homocysteine + DNA 5-methylcytosine + H+ | cytoplasm | 2.1.1.37 | PP_3989 | -
methionine g-lyase | H2O + L-Methionine => 2-Oxobutanoate + Methanethiol + Ammonium | cytoplasm | 4.4.1.11 | PP_1308 | -
O-succinylhomoserine lyase (elimination), reversible | H2O + O-Succinyl-L-homoserine <=> 2-Oxobutanoate + H+ + Ammonium + Succinate | cytoplasm | 2.5.1.48, 4.2.99.9, 4.3.1 | PP_0659 or PP_4594 | -
O-succinylhomoserine lyase (H2S) | Hydrogen sulfide + O-Succinyl-L-homoserine <=> H+ + L-Homocysteine + Succinate | cytoplasm | 2.5.1.-, 2.5.1.48 | PP_0659 or PP_4594 | -
5-methyltetrahydropteroyltriglutamate-homocysteine S-methyltransferase | 5-Methyltetrahydropteroyltri-L-glutamate + L-Homocysteine <=> L-Methionine + Tetrahydropteroyltri-L-glutamate | cytoplasm | - | PP_2698 | -
Methionyl-tRNA synthetase | ATP + L-Methionine + tRNA(Met) => AMP + L-Methionyl-tRNA (Met) + Diphosphate | cytoplasm | 6.1.1.10 | PP_1097 | -
Methionyl-tRNA formyltransferase | 10-Formyltetrahydrofolate + L-Methionyl-tRNA (Met) => N-Formylmethionyl-tRNA + H+ + 5,6,7,8-Tetrahydrofolate | cytoplasm | 2.1.2.9 | PP_0067 | -
selenomethionine adenosyltransferase | ATP + H2O + Selenomethionine => Phosphate + Diphosphate + Se-Adenosylselenomethionine | cytoplasm | 2.5.1.6 | PP_4967 | -
2-keto-4-methylthiobutyrate transamination | 2-keto-4-methylthiobutyrate + L-Glutamate => 2-Oxoglutarate + L-Methionine | cytoplasm | 2.6.1.5, 2.6.1.57 | PP_1972 or PP_3590 | -
cystathionine gamma-lyase | L-Cystathionine + H2O => 2-Oxobutanoate + L-Cysteine + Ammonium | cytoplasm | - | PP_0659 or PP_4594 | -
O-succinylhomoserine lyase (L-cysteine) | L-Cysteine + O-Succinyl-L-homoserine => L-Cystathionine + H+ + Succinate | cytoplasm | 2.5.1.48 | PP_0659 or PP_4594 | -
cystathionine b-lyase | L-Cystathionine + H2O => L-Homocysteine + Ammonium + Pyruvate | cytoplasm | 4.4.1.8 | - | -